Lactobacillus hilgardii DSM 20176 = ATCC 8290 (Tjmoutinho/Lactobacillus): Tryptophan metabolism
Organism: Lentilactobacillus hilgardii DSM 20176 = ATCC 8290
4 reactions and 3 genes.
The model file names no subsystems; reactions are grouped by the subsystem or pathway that their identifiers have in BiGG, VMH, KEGG or MetaCyc, so a group may be only a fragment of its pathway.

reaction | equation | compartment | EC | gene rule | PMID
rxn03366_c: rxn03366 | H2O + NADP + 5-(2'-Formylethyl)-4,6-dihydroxypicolinate <-> NADPH + 2 H+ + 5-(2'-Carboxyethyl)-4,6-dihydroxypicolinate | cytosol | 1.2.1.- | 1423757_._3_._peg_._1552 | -
rxn03365_c: rxn03365 | H2O + NAD + 5-(2'-Formylethyl)-4,6-dihydroxypicolinate <-> NADH + 2 H+ + 5-(2'-Carboxyethyl)-4,6-dihydroxypicolinate | cytosol | 1.2.1.- | 1423757_._3_._peg_._1552 | -
rxn01418_c: 2-oxoadipate dehydrogenase complex | NAD + CoA + H+ + 2-Oxoadipate <-> NADH + CO2 + Glutaryl-CoA | cytosol | 1.2.4.2, 1.8.1.4, 2.3.1.61 | 1423757_._3_._peg_._2581 | -
rxn02222_c: Indole-3-acetamide amidohydrolase | H2O + Indole-3-acetamide -> NH3 + Indoleacetate | cytosol | 3.5.1.4 | 1423757_._3_._peg_._1037 | -